A KEGG organism pathway
Organism: Chlamydia trachomatis RC-J/966 (Prokaryotes > Bacteria > Chlamydiota > Chlamydia) (part 2 of 3)
Derived from the reference map by orthology, which does not show that the pathway is active here.

[Reaction sequence 14]
5) New starting compound: D-Ribulose 5-phosphate <=> L-3,4-Dihydroxybutan-2-one 4-phosphate. D-Ribulose 5-phosphate <=> L-3,4-Dihydroxybutan-2-one 4-phosphate + Formate (R07281, EC 4.1.99.12). Catalysed by 3,4-dihydroxy 2-butanone 4-phosphate synthase / GTP cyclohydrolase II: CTRC966_03870.
6) 5-Amino-6-(1-D-ribitylamino)uracil + L-3,4-Dihydroxybutan-2-one 4-phosphate <=> 6,7-Dimethyl-8-(D-ribityl)lumazine. 5-Amino-6-(1-D-ribitylamino)uracil + L-3,4-Dihydroxybutan-2-one 4-phosphate <=> 6,7-Dimethyl-8-(D-ribityl)lumazine + 2 H2O + Orthophosphate (R04457, EC 2.5.1.78). Catalysed by 6,7-dimethyl-8-ribityllumazine synthase: ribH (CTRC966_03875).
7) 6,7-Dimethyl-8-(D-ribityl)lumazine <=> Riboflavin. 2 6,7-Dimethyl-8-(D-ribityl)lumazine <=> Riboflavin + 5-Amino-6-(1-D-ribitylamino)uracil (R00066, EC 2.5.1.9). Catalysed by riboflavin synthase: CTRC966_02115.
8) Riboflavin <=> FMN. ATP + Riboflavin <=> ADP + FMN (R00549, EC 2.7.1.26). Catalysed by riboflavin kinase / FMN adenylyltransferase: CTRC966_00490.
9) FMN <=> FAD. ATP + FMN <=> Diphosphate + FAD (R00161, EC 2.7.7.2). Catalysed by riboflavin kinase / FMN adenylyltransferase: CTRC966_00490.

[Reaction sequence 15 (genes listed for only part of it)]
1) UDP-N-acetyl-alpha-D-glucosamine <=> UDP-3-O-(3-hydroxytetradecanoyl)-N-acetylglucosamine. (3R)-3-Hydroxytetradecanoyl-[acyl-carrier protein] + UDP-N-acetyl-alpha-D-glucosamine <=> Acyl-carrier protein + UDP-3-O-(3-hydroxytetradecanoyl)-N-acetylglucosamine (R04567, EC 2.3.1.129). Catalysed by UDP-N-acetylglucosamine acyltransferase: CTRC966_02800.
2) UDP-3-O-(3-hydroxytetradecanoyl)-N-acetylglucosamine <=> UDP-3-O-(3-hydroxytetradecanoyl)-D-glucosamine. UDP-3-O-(3-hydroxytetradecanoyl)-N-acetylglucosamine + H2O <=> UDP-3-O-(3-hydroxytetradecanoyl)-D-glucosamine + Acetate (R04587, EC 3.5.1.108). Catalysed by UDP-3-O-[3-hydroxymyristoyl] N-acetylglucosamine deacetylase: lpxC (CTRC966_02810).
3) UDP-3-O-(3-hydroxytetradecanoyl)-D-glucosamine <=> UDP-2,3-bis(3-hydroxytetradecanoyl)glucosamine. UDP-3-O-(3-hydroxytetradecanoyl)-D-glucosamine + (3R)-3-Hydroxytetradecanoyl-[acyl-carrier protein] <=> UDP-2,3-bis(3-hydroxytetradecanoyl)glucosamine + Acyl-carrier protein (R04550, EC 2.3.1.191). Catalysed by UDP-3-O-[3-hydroxymyristoyl] glucosamine N-acyltransferase: lpxD (CTRC966_01260).
4) UDP-2,3-bis(3-hydroxytetradecanoyl)glucosamine <=> Lipid X. Reaction R04549. No gene is listed for this step.
5) UDP-2,3-bis(3-hydroxytetradecanoyl)glucosamine + Lipid X <=> Lipid A disaccharide. UDP-2,3-bis(3-hydroxytetradecanoyl)glucosamine + Lipid X <=> UDP + Lipid A disaccharide (R04606, EC 2.4.1.182). Catalysed by lipid-A-disaccharide synthase: lpxB (CTRC966_02145).
6) Lipid A disaccharide <=> 2,3,2'3'-Tetrakis(3-hydroxytetradecanoyl)-D-glucosaminyl-1,6-beta-D-glucosamine 1,4'-bisphosphate. ATP + Lipid A disaccharide <=> ADP + 2,3,2'3'-Tetrakis(3-hydroxytetradecanoyl)-D-glucosaminyl-1,6-beta-D-glucosamine 1,4'-bisphosphate (R04657, EC 2.7.1.130). Catalysed by tetraacyldisaccharide 4'-kinase: lpxK (CTRC966_02100).
7) 2,3,2'3'-Tetrakis(3-hydroxytetradecanoyl)-D-glucosaminyl-1,6-beta-D-glucosamine 1,4'-bisphosphate <=> 3-Deoxy-D-manno-octulosonyl-lipid IV(A). 2,3,2'3'-Tetrakis(3-hydroxytetradecanoyl)-D-glucosaminyl-1,6-beta-D-glucosamine 1,4'-bisphosphate + CMP-3-deoxy-D-manno-octulosonate <=> 3-Deoxy-D-manno-octulosonyl-lipid IV(A) + CMP (R04658, EC 2.4.99.12). Catalysed by 3-deoxy-D-manno-octulosonic-acid transferase: CTRC966_01080.
8) 3-Deoxy-D-manno-octulosonyl-lipid IV(A) <=> KDO2-lipid IVA. 3-Deoxy-D-manno-octulosonyl-lipid IV(A) + CMP-3-deoxy-D-manno-octulosonate <=> KDO2-lipid IVA + CMP (R05074, EC 2.4.99.13). Catalysed by 3-deoxy-D-manno-octulosonic-acid transferase: CTRC966_01080.
9) KDO2-lipid IVA <=> Lauroyl-KDO2-lipid IV(A). Dodecanoyl-[acyl-carrier protein] + KDO2-lipid IVA <=> Lauroyl-KDO2-lipid IV(A) + Acyl-carrier protein (R05146, EC 2.3.1.241). Catalysed by Kdo2-lipid IVA lauroyltransferase/acyltransferase: CTRC966_00060.
10) Lauroyl-KDO2-lipid IV(A) <=> KDO2-lipid A. Reaction R05075. No gene is listed for this step.

[Reaction sequence 16 (genes listed for only part of it)]
1) Oxaloacetate <=> Phosphoenolpyruvate. GTP + Oxaloacetate <=> GDP + Phosphoenolpyruvate + CO2 (R00431, EC 4.1.1.32). Catalysed by phosphoenolpyruvate carboxykinase (GTP): CTRC966_03755. Alternatively: ITP + Oxaloacetate <=> IDP + Phosphoenolpyruvate + CO2 (R00726, EC 4.1.1.32). Catalysed by phosphoenolpyruvate carboxykinase (GTP): CTRC966_03755.
2) Phosphoenolpyruvate <=> 2-Phospho-D-glycerate. Reaction R00658 (eno), as in step 5 of reaction sequence 8.
3) 2-Phospho-D-glycerate <=> 3-Phospho-D-glycerate. Reaction R01518 (CTRC966_03820), as in step 4 of reaction sequence 8.
4) 3-Phospho-D-glycerate <=> 3-Phospho-D-glyceroyl phosphate. Reaction R01512 (pgk), as in step 3 of reaction sequence 8.
5) 3-Phospho-D-glyceroyl phosphate <=> D-Glyceraldehyde 3-phosphate. Reaction R01061 (CTRC966_02670), as in step 2 of reaction sequence 8.
6) D-Glyceraldehyde 3-phosphate <=> Glycerone phosphate. Reaction R01015 (tpiA), as in step 1 of reaction sequence 8.
7) Glycerone phosphate + D-Glyceraldehyde 3-phosphate <=> D-Fructose 1,6-bisphosphate. Reaction R01068 (CTRC966_01115), as in step 5 of reaction sequence 13.
8) D-Fructose 1,6-bisphosphate <=> D-Fructose 6-phosphate. Reaction R00762. No gene is listed for this step.

[Reaction sequence 17 (genes listed for only part of it)]
1) D-Glyceraldehyde 3-phosphate + Pyruvate <=> 1-Deoxy-D-xylulose 5-phosphate. Pyruvate + D-Glyceraldehyde 3-phosphate <=> 1-Deoxy-D-xylulose 5-phosphate + CO2 (R05636, EC 2.2.1.7). Catalysed by 1-deoxy-D-xylulose-5-phosphate synthase: CTRC966_01715.
2) 1-Deoxy-D-xylulose 5-phosphate <=> 2-C-Methyl-D-erythritol 4-phosphate. 2-C-Methyl-D-erythritol 4-phosphate + NADP+ <=> 1-Deoxy-D-xylulose 5-phosphate + NADPH + H+ (R05688, EC 1.1.1.267). Catalysed by 1-deoxy-D-xylulose-5-phosphate reductoisomerase: CTRC966_00385.
3) 2-C-Methyl-D-erythritol 4-phosphate <=> 4-(Cytidine 5'-diphospho)-2-C-methyl-D-erythritol. 2-C-Methyl-D-erythritol 4-phosphate + CTP <=> 4-(Cytidine 5'-diphospho)-2-C-methyl-D-erythritol + Diphosphate (R05633, EC 2.7.7.60). Catalysed by 2-C-methyl-D-erythritol 4-phosphate cytidylyltransferase: ispD (CTRC966_02430).
4) 4-(Cytidine 5'-diphospho)-2-C-methyl-D-erythritol <=> 2-Phospho-4-(cytidine 5'-diphospho)-2-C-methyl-D-erythritol. 4-(Cytidine 5'-diphospho)-2-C-methyl-D-erythritol + ATP <=> 2-Phospho-4-(cytidine 5'-diphospho)-2-C-methyl-D-erythritol + ADP (R05634, EC 2.7.1.148). Catalysed by 4-diphosphocytidyl-2-C-methyl-D-erythritol kinase: CTRC966_04270.
5) 2-Phospho-4-(cytidine 5'-diphospho)-2-C-methyl-D-erythritol <=> 2-C-Methyl-D-erythritol 2,4-cyclodiphosphate. 2-Phospho-4-(cytidine 5'-diphospho)-2-C-methyl-D-erythritol <=> 2-C-Methyl-D-erythritol 2,4-cyclodiphosphate + CMP (R05637, EC 4.6.1.12). Catalysed by 2-C-methyl-D-erythritol 2,4-cyclodiphosphate synthase: ispF (CTRC966_02275).
6) 2-C-Methyl-D-erythritol 2,4-cyclodiphosphate <=> 1-Hydroxy-2-methyl-2-butenyl 4-diphosphate. 2-C-Methyl-D-erythritol 2,4-cyclodiphosphate + 2 Reduced ferredoxin <=> 1-Hydroxy-2-methyl-2-butenyl 4-diphosphate + H2O + 2 Oxidized ferredoxin (R08689, EC 1.17.7.1). Catalysed by (E)-4-hydroxy-3-methylbut-2-enyl-diphosphate synthase: CTRC966_00310. Alternatively: 1-Hydroxy-2-methyl-2-butenyl 4-diphosphate + H2O + Oxidized flavodoxin <=> 2-C-Methyl-D-erythritol 2,4-cyclodiphosphate + Reduced flavodoxin (R10859, EC 1.17.7.3). Catalysed by (E)-4-hydroxy-3-methylbut-2-enyl-diphosphate synthase: CTRC966_00310.
7) 1-Hydroxy-2-methyl-2-butenyl 4-diphosphate <=> Isopentenyl diphosphate. 1-Hydroxy-2-methyl-2-butenyl 4-diphosphate + 2 Reduced ferredoxin + 2 H+ <=> Isopentenyl diphosphate + 2 Oxidized ferredoxin + H2O (R05884, EC 1.17.7.4). Catalysed by 4-hydroxy-3-methylbut-2-en-1-yl diphosphate reductase: ispH (CTRC966_04605).
8) Isopentenyl diphosphate <=> Dimethylallyl diphosphate. Reaction R01123. No gene is listed for this step.

[Reaction sequence 18 (genes listed for only part of it)]
1) Malonyl-[acyl-carrier protein] <=> Malonyl-[acp] methyl ester. Reaction R09543. No gene is listed for this step.
2) Malonyl-[acp] methyl ester <=> 3-Ketoglutaryl-[acp] methyl ester. Malonyl-[acp] methyl ester + Malonyl-[acyl-carrier protein] <=> 3-Ketoglutaryl-[acp] methyl ester + CO2 + Acyl-carrier protein (R10115, EC 2.3.1.179). Catalysed by 3-oxoacyl-[acyl-carrier-protein] synthase II: CTRC966_04085.
3) 3-Ketoglutaryl-[acp] methyl ester <=> 3-Hydroxyglutaryl-[acp] methyl ester. 3-Ketoglutaryl-[acp] methyl ester + NADPH + H+ <=> 3-Hydroxyglutaryl-[acp] methyl ester + NADP+ (R10116, EC 1.1.1.100). Catalysed by 3-oxoacyl-[acyl-carrier protein] reductase: fabG.
4) 3-Hydroxyglutaryl-[acp] methyl ester <=> Enoylglutaryl-[acp] methyl ester. 3-Hydroxyglutaryl-[acp] methyl ester <=> Enoylglutaryl-[acp] methyl ester + H2O (R10117, EC 4.2.1.59). Catalysed by 3-hydroxyacyl-[acyl-carrier-protein] dehydratase: fabZ.
5) Enoylglutaryl-[acp] methyl ester <=> Glutaryl-[acp] methyl ester. Enoylglutaryl-[acp] methyl ester + NADPH + H+ <=> Glutaryl-[acp] methyl ester + NADP+ (R10118, EC 1.3.1.10). Catalysed by enoyl-[acyl-carrier protein] reductase I: CTRC966_00545.
6) Glutaryl-[acp] methyl ester <=> 3-Ketopimeloyl-[acp] methyl ester. Glutaryl-[acp] methyl ester + Malonyl-[acyl-carrier protein] <=> 3-Ketopimeloyl-[acp] methyl ester + CO2 + Acyl-carrier protein (R10119, EC 2.3.1.179). Catalysed by 3-oxoacyl-[acyl-carrier-protein] synthase II: CTRC966_04085.
7) 3-Ketopimeloyl-[acp] methyl ester <=> 3-Hydroxypimeloyl-[acp] methyl ester. 3-Ketopimeloyl-[acp] methyl ester + NADPH + H+ <=> 3-Hydroxypimeloyl-[acp] methyl ester + NADP+ (R10120, EC 1.1.1.100). Catalysed by 3-oxoacyl-[acyl-carrier protein] reductase: fabG.
8) 3-Hydroxypimeloyl-[acp] methyl ester <=> Enoylpimeloyl-[acp] methyl ester. 3-Hydroxypimeloyl-[acp] methyl ester <=> Enoylpimeloyl-[acp] methyl ester + H2O (R10121, EC 4.2.1.59). Catalysed by 3-hydroxyacyl-[acyl-carrier-protein] dehydratase: fabZ.
9) Enoylpimeloyl-[acp] methyl ester <=> Pimeloyl-[acyl-carrier protein] methyl ester. Enoylpimeloyl-[acp] methyl ester + NADPH + H+ <=> Pimeloyl-[acyl-carrier protein] methyl ester + NADP+ (R10122, EC 1.3.1.10). Catalysed by enoyl-[acyl-carrier protein] reductase I: CTRC966_00545.
10) Pimeloyl-[acyl-carrier protein] methyl ester <=> Pimeloyl-[acyl-carrier protein]. Reaction R09725. No gene is listed for this step.

[Reaction sequence 19 (genes listed for only part of it)]
1) L-Glutamyl-tRNA(Glu) <=> (S)-4-Amino-5-oxopentanoate. Reaction R04109 (hemA), as in step 2 of reaction sequence 3.
2) (S)-4-Amino-5-oxopentanoate <=> 5-Aminolevulinate. Reaction R02272 (CTRC966_01090), as in step 3 of reaction sequence 3.
3) 5-Aminolevulinate <=> Porphobilinogen. Reaction R00036 (CTRC966_03340), as in step 4 of reaction sequence 3.
4) Porphobilinogen <=> Hydroxymethylbilane. Reaction R00084 (CTRC966_01545), as in step 5 of reaction sequence 3.
5) Hydroxymethylbilane <=> Uroporphyrinogen III. Reaction R03165 (hemD), as in step 6 of reaction sequence 3.
6) Uroporphyrinogen III <=> Coproporphyrinogen III. Reaction R03197 (hemE), as in step 7 of reaction sequence 3.
7) Coproporphyrinogen III <=> Coproporphyrin III. Coproporphyrinogen III + 3 Oxygen <=> Coproporphyrin III + 3 Hydrogen peroxide (R04178, EC 1.3.3.15). Catalysed by protoporphyrinogen/coproporphyrinogen III oxidase: CTRC966_03950.
8) Coproporphyrin III <=> Fe-coproporphyrin III. Fe-coproporphyrin III + 2 H+ <=> Coproporphyrin III + Fe2+ (R11329, EC 4.99.1.9). Catalysed by protoporphyrin/coproporphyrin ferrochelatase: hemH.
9) Fe-coproporphyrin III <=> Heme. Reaction R11522. No gene is listed for this step.

[Reaction sequence 20 (genes listed for only part of it)]
1) L-Aspartate <=> 4-Phospho-L-aspartate. ATP + L-Aspartate <=> ADP + 4-Phospho-L-aspartate (R00480, EC 2.7.2.4). Catalysed by aspartate kinase: CTRC966_01895.
2) 4-Phospho-L-aspartate <=> L-Aspartate 4-semialdehyde. L-Aspartate 4-semialdehyde + Orthophosphate + NADP+ <=> 4-Phospho-L-aspartate + NADPH + H+ (R02291, EC 1.2.1.11). Catalysed by aspartate-semialdehyde dehydrogenase: CTRC966_01900.
3) L-Aspartate 4-semialdehyde <=> (2S,4S)-4-Hydroxy-2,3,4,5-tetrahydrodipicolinate. L-Aspartate 4-semialdehyde + Pyruvate <=> (2S,4S)-4-Hydroxy-2,3,4,5-tetrahydrodipicolinate + H2O (R10147, EC 4.3.3.7). Catalysed by 4-hydroxy-tetrahydrodipicolinate synthase: CTRC966_01890.
4) (2S,4S)-4-Hydroxy-2,3,4,5-tetrahydrodipicolinate <=> 2,3,4,5-Tetrahydrodipicolinate. 2,3,4,5-Tetrahydrodipicolinate + NAD+ + H2O <=> (2S,4S)-4-Hydroxy-2,3,4,5-tetrahydrodipicolinate + NADH + H+ (R04198, EC 1.17.1.8). Catalysed by 4-hydroxy-tetrahydrodipicolinate reductase: CTRC966_01905. Alternatively: 2,3,4,5-Tetrahydrodipicolinate + NADP+ + H2O <=> (2S,4S)-4-Hydroxy-2,3,4,5-tetrahydrodipicolinate + NADPH + H+ (R04199, EC 1.17.1.8). Catalysed by 4-hydroxy-tetrahydrodipicolinate reductase: CTRC966_01905.
5) 2,3,4,5-Tetrahydrodipicolinate <=> LL-2,6-Diaminoheptanedioate. LL-2,6-Diaminoheptanedioate + 2-Oxoglutarate <=> 2,3,4,5-Tetrahydrodipicolinate + L-Glutamate + H2O (R07613, EC 2.6.1.83). Catalysed by LL-diaminopimelate aminotransferase: CTRC966_02035.
6) LL-2,6-Diaminoheptanedioate <=> meso-2,6-Diaminoheptanedioate (R02735, EC 5.1.1.7). Catalysed by diaminopimelate epimerase: dapF (CTRC966_02250).
7) meso-2,6-Diaminoheptanedioate <=> L-Lysine. Reaction R00451. No gene is listed for this step.

[Reaction sequence 21 (genes listed for only part of it)]
1) UDP <=> dUDP. Reaction R02018 (CTRC966_04415, CTRC966_04420), as in step 7 of reaction sequence 5.
2) dUDP <=> dUTP. Reaction R02331 (ndk), as in step 8 of reaction sequence 5.
3) dUTP <=> dUMP. dUTP + H2O <=> dUMP + Diphosphate (R02100, EC 3.6.1.23). Catalysed by dUTP diphosphatase: dut (CTRC966_01510).
4) dUMP <=> dTMP. Reaction R02101 or R06613. No gene is listed for this step.
5) dTMP <=> dTDP. ATP + dTMP <=> ADP + dTDP (R02094, EC 2.7.4.9). Catalysed by dTMP kinase: tmk (CTRC966_00980).
6) dTDP <=> dTTP. ATP + dTDP <=> ADP + dTTP (R02093, EC 2.7.4.6). Catalysed by nucleoside-diphosphate kinase: ndk.

[Reaction sequence 22 (genes listed for only part of it)]
1) 2-Oxoglutarate + Enzyme N6-(lipoyl)lysine => [Dihydrolipoyllysine-residue succinyltransferase] S-succinyldihydrolipoyllysine. 2-Oxoglutarate + Thiamin diphosphate <=> 3-Carboxy-1-hydroxypropyl-ThPP + CO2 (R00621, EC 1.2.4.2). Catalysed by 2-oxoglutarate dehydrogenase E1 component: sucA (CTRC966_00295). Then: 3-Carboxy-1-hydroxypropyl-ThPP + Enzyme N6-(lipoyl)lysine <=> [Dihydrolipoyllysine-residue succinyltransferase] S-succinyldihydrolipoyllysine + Thiamin diphosphate (R03316, EC 1.2.4.2). Catalysed by 2-oxoglutarate dehydrogenase E1 component: sucA. Alternatively: 2-Oxoglutarate + Enzyme N6-(lipoyl)lysine <=> [Dihydrolipoyllysine-residue succinyltransferase] S-succinyldihydrolipoyllysine + CO2 (R01700, EC 1.2.4.2). Catalysed by 2-oxoglutarate dehydrogenase E1 component: sucA.
2) [Dihydrolipoyllysine-residue succinyltransferase] S-succinyldihydrolipoyllysine => Succinyl-CoA + Enzyme N6-(dihydrolipoyl)lysine. Succinyl-CoA + Enzyme N6-(dihydrolipoyl)lysine <=> CoA + [Dihydrolipoyllysine-residue succinyltransferase] S-succinyldihydrolipoyllysine (R02570, EC 2.3.1.61). Catalysed by 2-oxoglutarate dehydrogenase E2 component (dihydrolipoamide succinyltransferase): CTRC966_00300, CTRC966_02085.
3) Enzyme N6-(dihydrolipoyl)lysine <=> Enzyme N6-(lipoyl)lysine. Enzyme N6-(dihydrolipoyl)lysine + NAD+ <=> Enzyme N6-(lipoyl)lysine + NADH + H+ (R07618, EC 1.8.1.4). Catalysed by dihydrolipoyl dehydrogenase: CTRC966_02930.
4) Succinyl-CoA <=> Succinate. ATP + Succinate + CoA <=> ADP + Orthophosphate + Succinyl-CoA (R00405, EC 6.2.1.5). Catalysed by succinyl-CoA synthetase alpha subunit: CTRC966_04390; succinyl-CoA synthetase beta subunit: sucC (CTRC966_04385).
5) Succinate <=> Fumarate. Quinone + Succinate <=> Hydroquinone + Fumarate (R02164, EC 1.3.5.1). Catalysed by succinate dehydrogenase flavoprotein subunit: sdhA (CTRC966_03110); succinate dehydrogenase iron-sulfur subunit: sdhB (CTRC966_03105); succinate dehydrogenase cytochrome b subunit: CTRC966_03115.
6) Fumarate <=> (S)-Malate. Reaction R01082. No gene is listed for this step.
7) (S)-Malate <=> Oxaloacetate. (S)-Malate + NAD+ <=> Oxaloacetate + NADH + H+ (R00342, EC 1.1.1.37). Catalysed by malate dehydrogenase: CTRC966_01965.

[Reaction sequence 23 (genes listed for only part of it)]
1) AMP <=> IMP. Reaction R00181. No gene is listed for this step.
2) IMP <=> Inosine. IMP + H2O <=> Inosine + Orthophosphate (R01126, EC 3.1.3.5). Catalysed by 5'/3'-nucleotidase: surE (CTRC966_01130).
3) From the substrate of step 1: AMP <=> Adenosine. AMP + H2O <=> Adenosine + Orthophosphate (R00183, EC 3.1.3.5). Catalysed by 5'/3'-nucleotidase: surE.
4) Adenosine <=> Inosine. Adenosine + H2O <=> Inosine + Ammonia (R01560, EC 3.5.4.4). Catalysed by purine-nucleoside/S-methyl-5'-thioadenosine phosphorylase / adenosine deaminase: CTRC966_00305.
5) Inosine <=> Hypoxanthine. Inosine + Orthophosphate <=> Hypoxanthine + alpha-D-Ribose 1-phosphate (R01863, EC 2.4.2.1). Catalysed by purine-nucleoside/S-methyl-5'-thioadenosine phosphorylase / adenosine deaminase: CTRC966_00305.
6) Hypoxanthine <=> Xanthine. Reaction R01768 or R01769. No gene is listed for this step.
7) Xanthine <=> Urate. Reaction R02103 or R02107. No gene is listed for this step.

[Reaction sequence 24]
1) Dimethylallyl diphosphate + Isopentenyl diphosphate <=> Geranyl diphosphate. Dimethylallyl diphosphate + Isopentenyl diphosphate <=> Diphosphate + Geranyl diphosphate (R01658, EC 2.5.1.1). Catalysed by geranylgeranyl diphosphate synthase, type II: CTRC966_03310.
2) Geranyl diphosphate + Isopentenyl diphosphate <=> trans,trans-Farnesyl diphosphate. Geranyl diphosphate + Isopentenyl diphosphate <=> Diphosphate + trans,trans-Farnesyl diphosphate (R02003, EC 2.5.1.10). Catalysed by geranylgeranyl diphosphate synthase, type II: CTRC966_03310.
3) trans,trans-Farnesyl diphosphate + Isopentenyl diphosphate <=> Geranylgeranyl diphosphate. trans,trans-Farnesyl diphosphate + Isopentenyl diphosphate <=> Diphosphate + Geranylgeranyl diphosphate (R02061, EC 2.5.1.29). Catalysed by geranylgeranyl diphosphate synthase, type II: CTRC966_03310.

[Reaction sequence 25 (genes listed for only part of it)]
1) D-Ribulose 5-phosphate <=> D-Arabinose 5-phosphate. D-Arabinose 5-phosphate <=> D-Ribulose 5-phosphate (R01530, EC 5.3.1.13). Catalysed by arabinose-5-phosphate isomerase: CTRC966_02080.
2) D-Arabinose 5-phosphate <=> 3-Deoxy-D-manno-octulosonate 8-phosphate. 3-Deoxy-D-manno-octulosonate 8-phosphate + Orthophosphate <=> Phosphoenolpyruvate + D-Arabinose 5-phosphate + H2O (R03254, EC 2.5.1.55). Catalysed by 2-dehydro-3-deoxyphosphooctonate aldolase (KDO 8-P synthase): CTRC966_03460.
3) 3-Deoxy-D-manno-octulosonate 8-phosphate <=> 3-Deoxy-D-manno-octulosonate. Reaction R03350. No gene is listed for this step.
4) 3-Deoxy-D-manno-octulosonate <=> CMP-3-deoxy-D-manno-octulosonate. CTP + 3-Deoxy-D-manno-octulosonate <=> Diphosphate + CMP-3-deoxy-D-manno-octulosonate (R03351, EC 2.7.7.38). Catalysed by 3-deoxy-manno-octulosonate cytidylyltransferase (CMP-KDO synthetase): CTRC966_00950.

[Reaction sequence 26 (genes listed for only part of it)]
1) Tetrahydrofolate <=> 5,10-Methylenetetrahydrofolate. 5,10-Methylenetetrahydrofolate + Glycine + H2O <=> Tetrahydrofolate + L-Serine (R00945, EC 2.1.2.1). Catalysed by glycine hydroxymethyltransferase: CTRC966_02260.
2) 5,10-Methylenetetrahydrofolate <=> 5,10-Methenyltetrahydrofolate. 5,10-Methylenetetrahydrofolate + NADP+ <=> 5,10-Methenyltetrahydrofolate + NADPH (R01220, EC 1.5.1.5). Catalysed by methylenetetrahydrofolate dehydrogenase (NADP+) / methenyltetrahydrofolate cyclohydrolase: CTRC966_00420.
3) 5,10-Methenyltetrahydrofolate <=> 10-Formyltetrahydrofolate. 5,10-Methenyltetrahydrofolate + H2O <=> 10-Formyltetrahydrofolate + H+ (R01655, EC 3.5.4.9). Catalysed by methylenetetrahydrofolate dehydrogenase (NADP+) / methenyltetrahydrofolate cyclohydrolase: CTRC966_00420.
4) 10-Formyltetrahydrofolate <=> Tetrahydrofolate. Reaction R00943. No gene is listed for this step.

[Reaction sequence 27 (genes listed for only part of it)]
1) IMP <=> N6-(1,2-Dicarboxyethyl)-AMP. Reaction R01135. No gene is listed for this step.
2) N6-(1,2-Dicarboxyethyl)-AMP <=> AMP. Reaction R01083. No gene is listed for this step.
3) AMP <=> ADP. ATP + AMP <=> 2 ADP (R00127, EC 2.7.4.3). Catalysed by adenylate kinase: adk (CTRC966_00680).
4) ADP <=> ATP. ATP + NDP <=> ADP + Nucleoside triphosphate (R00331, EC 2.7.4.6). Catalysed by nucleoside-diphosphate kinase: ndk.

[Reaction sequence 28 (genes listed for only part of it)]
1) IMP <=> Xanthosine 5'-phosphate. Reaction R01130. No gene is listed for this step.
2) Xanthosine 5'-phosphate <=> GMP. Reaction R01230 or R01231. No gene is listed for this step.
3) GMP <=> GDP. ATP + GMP <=> ADP + GDP (R00332, EC 2.7.4.8). Catalysed by guanylate kinase: gmk (CTRC966_00165).
4) GDP <=> GTP. ATP + GDP <=> ADP + GTP (R00330, EC 2.7.4.6). Catalysed by nucleoside-diphosphate kinase: ndk.

[Reaction sequence 29 (genes listed for only part of it)]
1) sn-Glycerol 3-phosphate <=> 1-Acyl-sn-glycerol 3-phosphate. sn-Glycerol 3-phosphate + Acyl-CoA <=> 1-Acyl-sn-glycerol 3-phosphate + CoA (R00851, EC 2.3.1.15). Catalysed by glycerol-3-phosphate O-acyltransferase: CTRC966_04290.
2) 1-Acyl-sn-glycerol 3-phosphate <=> Phosphatidate. Phosphatidate + CoA <=> 1-Acyl-sn-glycerol 3-phosphate + Acyl-CoA (R02241, EC 2.3.1.51). Catalysed by 1-acyl-sn-glycerol-3-phosphate acyltransferase: CTRC966_02385, CTRC966_04115.
3) Phosphatidate <=> 1,2-Diacyl-sn-glycerol. Reaction R02239. No gene is listed for this step.
4) 1,2-Diacyl-sn-glycerol <=> Triacylglycerol. Reaction R02251. No gene is listed for this step.

[Reaction sequence 30 (genes listed for only part of it)]
1) Octanoyl-[acp] <=> [Lipoyl-carrier protein E2]-N6-octanoyl-L-lysine. Reaction R12427. No gene is listed for this step.
2) [Lipoyl-carrier protein E2]-N6-octanoyl-L-lysine <=> Enzyme N6-(dihydrolipoyl)lysine. [Lipoyl-carrier protein E2]-N6-octanoyl-L-lysine + [Fe-S] cluster scaffold protein carrying a [4Fe-4S]2+ cluster + 2 S-Adenosyl-L-methionine + 2 Reduced [2Fe-2S] ferredoxin + 8 H+ <=> Enzyme N6-(dihydrolipoyl)lysine + [Fe-S] cluster scaffold protein + 2 Hydrogen sulfide + 4 Fe2+ + 2 L-Methionine + 2 5'-Deoxyadenosine + 2 Oxidized [2Fe-2S] ferredoxin (R12423, EC 2.8.1.8). Catalysed by lipoyl synthase: CTRC966_02935.
3) From the substrate of step 1: Octanoyl-[acp] <=> [Glycine cleavage system H]-N6-octanoyl-L-lysine. Reaction R12428. No gene is listed for this step.
4) [Glycine cleavage system H]-N6-octanoyl-L-lysine <=> Dihydrolipoylprotein. [Glycine cleavage system H]-N6-octanoyl-L-lysine + [Fe-S] cluster scaffold protein carrying a [4Fe-4S]2+ cluster + 2 S-Adenosyl-L-methionine + 2 Reduced [2Fe-2S] ferredoxin + 8 H+ <=> Dihydrolipoylprotein + [Fe-S] cluster scaffold protein + 2 Hydrogen sulfide + 4 Fe2+ + 2 L-Methionine + 2 5'-Deoxyadenosine + 2 Oxidized [2Fe-2S] ferredoxin (R12424, EC 2.8.1.8). Catalysed by lipoyl synthase: CTRC966_02935.

[Reaction sequence 31 (genes listed for only part of it)]
1) GMP <=> Guanosine. GMP + H2O <=> Guanosine + Orthophosphate (R01227, EC 3.1.3.5). Catalysed by 5'/3'-nucleotidase: surE.
2) Guanosine <=> Guanine. Guanosine + Orthophosphate <=> Guanine + alpha-D-Ribose 1-phosphate (R02147, EC 2.4.2.1). Catalysed by purine-nucleoside/S-methyl-5'-thioadenosine phosphorylase / adenosine deaminase: CTRC966_00305.
3) Guanine <=> Xanthine. Reaction R01676. No gene is listed for this step.
4) Xanthine <=> Urate. Reaction R02103 or R02107. No gene is listed for this step.

[Further reactions]
- 5'-Methylthioadenosine <=> S-Methyl-5-thio-D-ribose 1-phosphate. 5'-Methylthioadenosine + Orthophosphate <=> Adenine + S-Methyl-5-thio-D-ribose 1-phosphate (R01402, EC 2.4.2.28). Catalysed by purine-nucleoside/S-methyl-5'-thioadenosine phosphorylase / adenosine deaminase: CTRC966_00305.
- trans-Anhydromevalonate 5-phosphate <=> Isopentenyl phosphate. trans-Anhydromevalonate 5-phosphate <=> Isopentenyl phosphate + CO2 (R12895, EC 4.1.1.126). Catalysed by flavin prenyltransferase: CTRC966_01140.
- D-Fructose 6-phosphate <=> D-Fructose 1,6-bisphosphate. ATP + D-Fructose 6-phosphate <=> ADP + D-Fructose 1,6-bisphosphate (R00756, EC 2.7.1.11). Catalysed by 6-phosphofructokinase 1: CTRC966_01065.
- Glycine <=> Ammonia. Glycine + Tetrahydrofolate + NAD+ <=> 5,10-Methylenetetrahydrofolate + Ammonia + CO2 + NADH + H+ (R01221, EC 1.4.1.27). Catalysed by dihydrolipoyl dehydrogenase: CTRC966_02930; glycine cleavage system H protein: CTRC966_01460.
- Demethylmenaquinol <=> Menaquinol. Demethylmenaquinol + S-Adenosyl-L-methionine <=> Menaquinol + S-Adenosyl-L-homocysteine (R09736, EC 2.1.1.163). Catalysed by demethylmenaquinone methyltransferase / 2-methoxy-6-polyprenyl-1,4-benzoquinol methylase: ubiE (CTRC966_02240).
- 4-Hydroxybenzoate + all-trans-Polyprenyl diphosphate <=> 4-Hydroxy-3-polyprenylbenzoate. all-trans-Polyprenyl diphosphate + 4-Hydroxybenzoate <=> 4-Hydroxy-3-polyprenylbenzoate + Diphosphate (R05000, EC 2.5.1.39). Catalysed by 4-hydroxybenzoate polyprenyltransferase: ubiA (CTRC966_01135).
- 4-Hydroxy-3-polyprenylbenzoate <=> 2-Polyprenylphenol. 2-Polyprenylphenol + CO2 <=> 4-Hydroxy-3-polyprenylbenzoate (R04985, EC 4.1.1.98). Catalysed by flavin prenyltransferase: CTRC966_01140.
- 2-Methoxy-6-all-trans-polyprenyl-1,4-benzoquinol <=> 5-Methoxy-2-methyl-3-(all-trans-polyprenyl)benzene-1,4-diol. S-Adenosyl-L-methionine + 2-Methoxy-6-all-trans-polyprenyl-1,4-benzoquinol <=> S-Adenosyl-L-homocysteine + 5-Methoxy-2-methyl-3-(all-trans-polyprenyl)benzene-1,4-diol (R09737, EC 2.1.1.201). Catalysed by demethylmenaquinone methyltransferase / 2-methoxy-6-polyprenyl-1,4-benzoquinol methylase: ubiE.
- 4-Methyl-2-oxopentanoate + Thiamin diphosphate <=> 3-Methyl-1-hydroxybutyl-ThPP + CO2 (R07601, EC 1.2.4.4). Catalysed by 2-oxoisovalerate dehydrogenase E1 component: CTRC966_01765.
- 3-Methyl-1-hydroxybutyl-ThPP + Enzyme N6-(lipoyl)lysine <=> [Dihydrolipoyllysine-residue (2-methylpropanoyl)transferase] S-(3-methylbutanoyl)dihydrolipoyllysine + Thiamin diphosphate (R07602, EC 1.2.4.4). Catalysed by 2-oxoisovalerate dehydrogenase E1 component: CTRC966_01765.
- D-Mannose 6-phosphate <=> D-Mannose 1-phosphate (R01818, EC 5.4.2.8). Catalysed by phosphomannomutase: CTRC966_01525.
- Oxaloacetate <=> L-Aspartate. L-Aspartate + 2-Oxoglutarate <=> Oxaloacetate + L-Glutamate (R00355, EC 2.6.1.1). Catalysed by aspartate aminotransferase: CTRC966_03360.
- Anthraniloyl-CoA <=> 2-Methylquinolin-4-ol. Anthraniloyl-CoA + 2 Malonyl-CoA <=> 2-Methylquinolin-4-ol + 3 CO2 + 3 CoA (R12049, EC 2.3.1.-). Catalysed by acyl carrier protein: acpP (CTRC966_01225).
- Indoleglycerol phosphate <=> Indole. Indoleglycerol phosphate <=> Indole + D-Glyceraldehyde 3-phosphate (R02340, EC 4.2.1.20). Catalysed by tryptophan synthase alpha chain: CTRC966_00895; tryptophan synthase beta chain: CTRC966_00890.
- Pimeloyl-[acyl-carrier protein] <=> 8-Amino-7-oxononanoate. Pimeloyl-[acyl-carrier protein] + L-Alanine <=> 8-Amino-7-oxononanoate + Acyl-carrier protein + CO2 (R10124, EC 2.3.1.47). Catalysed by 8-amino-7-oxononanoate synthase: CTRC966_04125.
- Pimeloyl-CoA <=> 8-Amino-7-oxononanoate. Pimeloyl-CoA + L-Alanine <=> 8-Amino-7-oxononanoate + CoA + CO2 (R03210, EC 2.3.1.47). Catalysed by 8-amino-7-oxononanoate synthase: CTRC966_04125.
- Starch <=> Maltodextrin. Starch + n H2O <=> (n+1) Maltodextrin (R11261, EC 3.2.1.68). Catalysed by isoamylase: CTRC966_00225.
- 3-[(1-Carboxyvinyl)oxy]benzoate <=> 6-Amino-6-deoxyfutalosine. S-Adenosyl-L-methionine + 3-[(1-Carboxyvinyl)oxy]benzoate + H2O <=> 6-Amino-6-deoxyfutalosine + L-Methionine + HCO3- (R10667, EC 2.5.1.120). Catalysed by aminodeoxyfutalosine synthase: CTRC966_02230.
- Dehypoxanthine futalosine <=> Cyclic dehypoxanthine futalosine. Dehypoxanthine futalosine + S-Adenosyl-L-methionine <=> Cyclic dehypoxanthine futalosine + 5'-Deoxyadenosine + L-Methionine (R08588, EC 1.21.98.1). Catalysed by cyclic dehypoxanthinyl futalosine synthase: CTRC966_04070.
- Indoleglycerol phosphate <=> L-Tryptophan. L-Serine + Indoleglycerol phosphate <=> L-Tryptophan + D-Glyceraldehyde 3-phosphate + H2O (R02722, EC 4.2.1.20). Catalysed by tryptophan synthase alpha chain: CTRC966_00895; tryptophan synthase beta chain: CTRC966_00890.
- (2R)-3-Sulfolactate <=> 3-Sulfopyruvate. (2R)-3-Sulfolactate + NAD+ <=> 3-Sulfopyruvate + NADH + H+ (R07136, EC 1.1.1.37). Catalysed by malate dehydrogenase: CTRC966_01965.
- L-Tyrosine <=> 3-(4-Hydroxyphenyl)pyruvate. L-Tyrosine + 2-Oxoglutarate <=> 3-(4-Hydroxyphenyl)pyruvate + L-Glutamate (R00734, EC 2.6.1.1). Catalysed by aspartate aminotransferase: CTRC966_03360.

This pathway is Metabolic pathways - Chlamydia trachomatis RC-J/966.
KEGG pathway ctmj01100
